A KEGG organism pathway
Organism: Streptomyces sp. Go40/10 (Prokaryotes > Bacteria > Actinomycetota > Streptomyces)
Genes are placed on KEGG's reference pathway by orthology. The organism may not use every step.
Only part of this genome's gene assignments is listed here.

Reaction sequence 1
1. L-Aspartate => 4-Phospho-L-aspartate. ATP + L-Aspartate <=> ADP + 4-Phospho-L-aspartate (R00480, EC 2.7.2.4). Catalysed by aspartate kinase: KBP30_22280.
2. 4-Phospho-L-aspartate => L-Aspartate 4-semialdehyde. L-Aspartate 4-semialdehyde + Orthophosphate + NADP+ <=> 4-Phospho-L-aspartate + NADPH + H+ (R02291, EC 1.2.1.11). Catalysed by aspartate-semialdehyde dehydrogenase: KBP30_26315.
3. L-Aspartate 4-semialdehyde => (2S,4S)-4-Hydroxy-2,3,4,5-tetrahydrodipicolinate. L-Aspartate 4-semialdehyde + Pyruvate <=> (2S,4S)-4-Hydroxy-2,3,4,5-tetrahydrodipicolinate + H2O (R10147, EC 4.3.3.7). Catalysed by 4-hydroxy-tetrahydrodipicolinate synthase: dapA (KBP30_12270), KBP30_33660.
4. (2S,4S)-4-Hydroxy-2,3,4,5-tetrahydrodipicolinate => 2,3,4,5-Tetrahydrodipicolinate. 2,3,4,5-Tetrahydrodipicolinate + NAD+ + H2O <=> (2S,4S)-4-Hydroxy-2,3,4,5-tetrahydrodipicolinate + NADH + H+ (R04198, EC 1.17.1.8). Catalysed by 4-hydroxy-tetrahydrodipicolinate reductase: dapB (KBP30_12295). Alternatively: 2,3,4,5-Tetrahydrodipicolinate + NADP+ + H2O <=> (2S,4S)-4-Hydroxy-2,3,4,5-tetrahydrodipicolinate + NADPH + H+ (R04199, EC 1.17.1.8). Catalysed by 4-hydroxy-tetrahydrodipicolinate reductase: dapB.
5. 2,3,4,5-Tetrahydrodipicolinate => N-Succinyl-2-L-amino-6-oxoheptanedioate. Succinyl-CoA + 2,3,4,5-Tetrahydrodipicolinate + H2O <=> CoA + N-Succinyl-2-L-amino-6-oxoheptanedioate (R04365, EC 2.3.1.117). Catalysed by 2,3,4,5-tetrahydropyridine-2,6-dicarboxylate N-succinyltransferase: dapD (KBP30_30295).
6. N-Succinyl-2-L-amino-6-oxoheptanedioate <=> N-Succinyl-LL-2,6-diaminoheptanedioate. N-Succinyl-LL-2,6-diaminoheptanedioate + 2-Oxoglutarate <=> N-Succinyl-2-L-amino-6-oxoheptanedioate + L-Glutamate (R04475, EC 2.6.1.17). Catalysed by acetylornithine/N-succinyldiaminopimelate aminotransferase: KBP30_32315.
7. N-Succinyl-LL-2,6-diaminoheptanedioate => LL-2,6-Diaminoheptanedioate. N-Succinyl-LL-2,6-diaminoheptanedioate + H2O <=> Succinate + LL-2,6-Diaminoheptanedioate (R02734, EC 3.5.1.18). Catalysed by succinyl-diaminopimelate desuccinylase: dapE (KBP30_15565), dapE (KBP30_24920).
8. LL-2,6-Diaminoheptanedioate <=> meso-2,6-Diaminoheptanedioate (R02735, EC 5.1.1.7). Catalysed by diaminopimelate epimerase: dapF (KBP30_11965).
9. meso-2,6-Diaminoheptanedioate => L-Lysine. meso-2,6-Diaminoheptanedioate <=> L-Lysine + CO2 (R00451, EC 4.1.1.20). Catalysed by diaminopimelate decarboxylase: KBP30_35660.

Further reactions
- LysW-gamma-L-alpha-aminoadipyl 6-phosphate => LysW-gamma-L-alpha-aminoadipate 6-semialdehyde. LysW-gamma-L-alpha-aminoadipyl 6-phosphate + NADPH + H+ <=> LysW-gamma-L-alpha-aminoadipate 6-semialdehyde + NADP+ + Orthophosphate (R09777, EC 1.2.1.103). Catalysed by [amino group carrier protein]-6-phospho-L-2-aminoadipate/5-phospho-L-glutamate reductase: argC (KBP30_09685).
- meso-2,6-Diaminoheptanedioate => UDP-N-acetylmuramoyl-L-alanyl-gamma-D-glutamyl-meso-2,6-diaminopimelate. ATP + UDP-N-acetylmuramoyl-L-alanyl-D-glutamate + meso-2,6-Diaminoheptanedioate <=> ADP + Orthophosphate + UDP-N-acetylmuramoyl-L-alanyl-gamma-D-glutamyl-meso-2,6-diaminopimelate (R02788, EC 6.3.2.13). Catalysed by UDP-N-acetylmuramoyl-L-alanyl-D-glutamate--2,6-diaminopimelate ligase: KBP30_29285.

This pathway is Lysine biosynthesis - Streptomyces sp. Go40/10.
KEGG pathway stgo00300
Class: Metabolism > Amino acid metabolism

Modules complete in this genome
- Lysine biosynthesis, succinyl-DAP pathway, aspartate => lysine (M00016)
